One subsystem of BbigeminaBOND (maureencarey/paradigm), a genome-scale metabolic model of an organism or community that the file does not name: 10 reactions and 2 genes.
The model file names no subsystems; reactions are grouped by the subsystem or pathway that their identifiers have in BiGG, VMH, KEGG or MetaCyc, so a group may be only a fragment of its pathway.

1. Cardiolipin synthase
   0.02 Phosphatidylglycerol B subtils -> 0.01 Cardiolipin B subtilis + Glycerol  (cytosol)
   Genes: BBBOND_0201990-t26_1-p1
   MetaNetX MNXR96789

2. Fatty acid  CoA ligase  Iso C140
   ATP + CoA + Fatty acid (Iso-C14:0) -> AMP + Iso C140 CoA + Diphosphate  (cytosol)
   Genes: BBBOND_0101870-t26_1-p1
   MetaNetX MNXR99146

3. Fatty acid  CoA ligase  anteiso C150
   ATP + CoA + Fatty acid (Anteiso-C15:0) -> AMP + Anteiso C150 CoA + Diphosphate  (cytosol)
   Genes: BBBOND_0101870-t26_1-p1
   MetaNetX MNXR99152

4. Fatty acid  CoA ligase  Iso C160
   ATP + CoA + Fatty acid (iso-C16:0) -> AMP + Iso C160 CoA + Diphosphate  (cytosol)
   Genes: BBBOND_0101870-t26_1-p1
   MetaNetX MNXR99154

5. Fatty acid  CoA ligase  Iso C170
   ATP + CoA + Fatty acid (Iso-C17:0) -> AMP + Iso C170 CoA + Diphosphate  (cytosol)
   Genes: BBBOND_0101870-t26_1-p1
   MetaNetX MNXR99160

6. Fatty acid  CoA ligase  anteiso C170
   ATP + CoA + Fatty acid (Anteiso-C17:0) -> AMP + Anteiso C170 CoA + Diphosphate  (cytosol)
   Genes: BBBOND_0101870-t26_1-p1
   MetaNetX MNXR99161

7. Fatty acid  CoA ligase  anteiso C171
   ATP + CoA + Fatty acid (Anteiso-C17:1) -> AMP + Anteiso C171 CoA + Diphosphate  (cytosol)
   Genes: BBBOND_0101870-t26_1-p1
   MetaNetX MNXR99163

8. Fatty acid  CoA ligase  Iso C161
   ATP + CoA + Fatty acid (Iso-C16:1) -> AMP + Iso C161 CoA + Diphosphate  (cytosol)
   Genes: BBBOND_0101870-t26_1-p1
   MetaNetX MNXR99157

9. Fatty acid  CoA ligase  Iso C150
   ATP + CoA + Fatty acid (Iso-C15:0) -> AMP + Iso C150 CoA + Diphosphate  (cytosol)
   Genes: BBBOND_0101870-t26_1-p1
   MetaNetX MNXR99151

10. Fatty acid  CoA ligase  Iso C171
   ATP + CoA + Fatty acid (Iso-C17:1) -> AMP + Iso C171 CoA + Diphosphate  (cytosol)
   Genes: BBBOND_0101870-t26_1-p1
   MetaNetX MNXR99162

Subsystem: Lipids